One subsystem of EMBL GEMs Bdellovibrio bacteriovorus W, a genome-scale metabolic model of Bdellovibrio bacteriovorus W: 4 reactions and 4 genes.
The model file names no subsystems; reactions are grouped by the subsystem or pathway that their identifiers have in BiGG, VMH, KEGG or MetaCyc, so a group may be only a fragment of its pathway.

1. Methylglyoxal synthase, EC 4.2.3.3
   Dihydroxyacetone phosphate -> Methylglyoxal + Phosphate  (cytosol)
   Genes: none (spontaneous)

2. Aldose reductase (methylglyoxal), EC 1.1.1.-
   H+ + Methylglyoxal + Nicotinamide adenine dinucleotide phosphate - reduced -> Acetol + Nicotinamide adenine dinucleotide phosphate  (cytosol)
   Genes: WP_080683754.1

3. Lactoylglutathione lyase, EC 4.4.1.5
   Reduced glutathione + Methylglyoxal -> (R)-S-Lactoylglutathione  (cytosol)
   Genes: WP_025308033.1

4. Hydroxyacylglutathione hydrolase, EC 3.1.2.6
   H2O + (R)-S-Lactoylglutathione -> Reduced glutathione + H+ + D-Lactate  (cytosol)
   Genes: WP_025307659.1 or WP_025308336.1

Genes: WP_080683754.1, WP_025307659.1, WP_025308336.1, WP_025308033.1

Subsystem: Methylglyoxal Metabolism